One subsystem of AGORA2 Acinetobacter baumannii BZICU 2, a genome-scale metabolic model of Acinetobacter baumannii BZICU 2, version 2.01: 11 reactions and 17 genes.

- Muconolactone ⇌ 5-Oxo-4,5-dihydrofuran-2-acetate in the cytosol. 2-Oxo-2,5-dihydrofuran-5-acetate delta3-delat2-isomerase (EC 5.3.3.4), encoded by B312_RS0109235.
- 5-Oxo-4,5-dihydrofuran-2-acetate + H2O → 3-Oxoadipate + H+ in the cytosol. 3-oxoadipate enol-lactone hydrolase (EC 3.1.1.24), encoded by B312_RS0107945 or B312_RS0108135 or B312_RS0106855.
- Protocatechuate + O2 → 3-Carboxy-cis,cis-muconate + 2 H+ in the cytosol. protocatechuate 3,4-dioxygenase (EC 1.13.11.3), encoded by B312_RS0108115 or B312_RS0108120.
- 2-Carboxy-2,5-dihydro-5-oxofuran-2-acetate ⇌ 3-Carboxy-cis,cis-muconate + H+ in the cytosol. 2-Carboxy-2,5-dihydro-5-oxofuran-2-acetate lyase (decyclizing) (EC 5.5.1.2), encoded by B312_RS0108140.
- CoA + 3-Oxoadipyl-CoA → Acetyl-CoA + Succinyl-CoA in the cytosol. 3-oxoadipyl-CoA thiolase (EC 2.3.1.174), no gene assigned.
- benzoate + H+ + NADH + O2 → cis-1,2-dihydroxycyclohexa-3,5-diene-1-carboxylate + NAD+ in the cytosol. benzoate 1,2-dioxygenase (EC 1.14.12.10), encoded by (B312_RS0109940 or B312_RS0105775) or (B312_RS0105770 or B312_RS0107995).
- cis-1,2-dihydroxycyclohexa-3,5-diene-1-carboxylate + NAD+ → Catechol + CO2 + H+ + NADH in the cytosol. 1,2-dihydrodihydroxybenzoate dehydrogenase (EC 1.3.1.25), encoded by B312_RS0105785.
- Catechol + O2 → cis,cis-Muconate + H+ in the cytosol. catechol 1,2-dioxygenase (EC 1.13.11.1), encoded by B312_RS0109230.
- cis,cis-Muconate + H+ ⇌ mucolactone in the cytosol. muconate cycloisomerase (EC 5.5.1.1), encoded by B312_RS0109240.
- benzoate + H+ + NADPH + O2 → cis-1,2-dihydroxycyclohexa-3,5-diene-1-carboxylate + NADP+ in the cytosol. Benzoate 1,2-dioxygenase, NADP (EC 1.14.12.10), encoded by (B312_RS0109940 or B312_RS0105775) or (B312_RS0107995 or B312_RS0105770).
- 2-Carboxy-2,5-dihydro-5-oxofuran-2-acetate + H+ → 5-Oxo-4,5-dihydrofuran-2-acetate + CO2 in the cytosol. 4-carboxymuconolactone decarboxylase (EC 4.1.1.44), encoded by B312_RS0112055 or B312_RS0108125 or B312_RS0102790.

Genes: B312_RS0109235, B312_RS0108115, B312_RS0108120, B312_RS0109940, B312_RS0105775, B312_RS0105770, B312_RS0107995, B312_RS0105785, B312_RS0109230, B312_RS0112055, B312_RS0108125, B312_RS0102790, B312_RS0109240, B312_RS0107945, B312_RS0108135, B312_RS0106855, B312_RS0108140

Subsystem: Benzoate degradation